136 (SBRG/bigg_models): Cofactor and Prosthetic Group Biosynthesis (part 1 of 2)
Organism: an organism or community that the file does not name
228 reactions and 180 genes.

reaction | equation | compartment | EC | gene rule | PMID
ACPS1: Acyl-carrier protein synthase | apoprotein + CoA => H+ + Adenosine 3',5'-bisphosphate + acyl carrier protein | cytosol | 2.7.8.7 | ECIAI39_3956 or ECIAI39_2768 | -
ADCS: 4-amino-4-deoxychorismate synthase | L-Glutamine + chorismate => 4-amino-4-deoxychorismate + L-Glutamate | cytosol | 2.6.1.85 | ECIAI39_3844 and ECIAI39_1240 | -
ADCL: 4-aminobenzoate synthase | 4-amino-4-deoxychorismate => 4-Aminobenzoate + Pyruvate + H+ | cytosol | 4.1.3.38 | ECIAI39_2065 | -
DHPS2: Dihydropteroate synthase | 4-Aminobenzoate + 6-hydroxymethyl-dihydropterin pyrophosphate => Dihydropteroate + Diphosphate | cytosol | 2.5.1.15 | ECIAI39_3672 | -
DHFS: Dihydrofolate synthase | ATP + L-Glutamate + Dihydropteroate => 7,8-Dihydrofolate + ADP + H+ + Phosphate | cytosol | 6.3.2.12, 6.3.2.17 | ECIAI39_2464 | -
DHFR: Dihydrofolate reductase | 7,8-Dihydrofolate + NADPH + H+ <=> NADP+ + 5,6,7,8-Tetrahydrofolate | cytosol | 1.5.1.3 | ECIAI39_1452 or ECIAI39_0049 | -
DXPS: 1-deoxy-D-xylulose 5-phosphate synthase | Pyruvate + H+ + Glyceraldehyde 3-phosphate => 1-deoxy-D-xylulose 5-phosphate + CO2 | cytosol | 2.2.1.7 | ECIAI39_0256 | -
DXPRIi: 1-deoxy-D-xylulose reductoisomerase | NADPH + 1-deoxy-D-xylulose 5-phosphate + H+ => NADP+ + 2-C-methyl-D-erythritol 4-phosphate | cytosol | 1.1.1.267 | ECIAI39_0176 | -
MEPCT: 2-C-methyl-D-erythritol 4-phosphate cytidylyltransferase | 2-C-methyl-D-erythritol 4-phosphate + CTP + H+ => 4-(cytidine 5'-diphospho)-2-C-methyl-D-erythritol + Diphosphate | cytosol | 2.7.7.60 | ECIAI39_2936 | -
CDPMEK: 4-(cytidine 5'-diphospho)-2-C-methyl-D-erythritol kinase | ATP + 4-(cytidine 5'-diphospho)-2-C-methyl-D-erythritol => ADP + 2-phospho-4-(cytidine 5'-diphospho)-2-C-methyl-D-erythritol + H+ | cytosol | 2.7.1.148 | ECIAI39_1544 | -
MECDPS: 2-C-methyl-D-erythritol 2,4-cyclodiphosphate synthase | 2-phospho-4-(cytidine 5'-diphospho)-2-C-methyl-D-erythritol => 2-C-methyl-D-erythritol 2,4-cyclodiphosphate + CMP | cytosol | 4.6.1.12 | ECIAI39_2935 | -
MECDPDH5: 2C-methyl-D-erythritol 2,4 cyclodiphosphate dehydratase | 2 Flavodoxin reduced + 2-C-methyl-D-erythritol 2,4-cyclodiphosphate + H+ => H2O + 2 flavodoxin semi oxidized + 1-hydroxy-2-methyl-2-(E)-butenyl 4-diphosphate | cytosol | - | (ECIAI39_3311 and ECIAI39_2716) or (ECIAI39_0642 and ECIAI39_2716) | -
DMPPS: 1-hydroxy-2-methyl-2-(E)-butenyl 4-diphosphate reductase (dmpp) | H+ + NADH + 1-hydroxy-2-methyl-2-(E)-butenyl 4-diphosphate => H2O + NAD+ + Dimethylallyl diphosphate | cytosol | 1.17.1.2 | ECIAI39_0030 | -
DMATT: Dimethylallyltranstransferase | Dimethylallyl diphosphate + Isopentenyl diphosphate => Diphosphate + Geranyl diphosphate | cytosol | 2.5.1.1 | ECIAI39_0255 | -
GRTT: Geranyltranstransferase | Geranyl diphosphate + Isopentenyl diphosphate => Diphosphate + Farnesyl diphosphate | cytosol | 2.5.1.10 | ECIAI39_0255 | -
HEMEOS: Heme O synthase | Farnesyl diphosphate + H2O + Protoheme => Diphosphate + Heme O | cytosol | 2.5.1.- | ECIAI39_0245 | -
OCTDPS: Octaprenyl pyrophosphate synthase | 5 Isopentenyl diphosphate + Farnesyl diphosphate => all-trans-Octaprenyl diphosphate + 5 Diphosphate | cytosol | 2.5.1.90 | ECIAI39_3682 | -
DHNAOT4: 1,4-dihydroxy-2-naphthoate octaprenyltransferase | 1,4-Dihydroxy-2-naphthoate + H+ + all-trans-Octaprenyl diphosphate => 2-Demethylmenaquinol 8 + CO2 + Diphosphate | cytosol | 2.5.1.74 | ECIAI39_3064 | -
AMMQLT8: S-adenosylmethione:2-demthylmenaquinole methyltransferase (menaquinone 8) | S-Adenosyl-L-methionine + 2-Demethylmenaquinol 8 => H+ + S-Adenosyl-L-homocysteine + Menaquinol 8 | cytosol | 2.1.1.163 | ECIAI39_3162 | -
HBZOPT: Hydroxybenzoate octaprenyltransferase | all-trans-Octaprenyl diphosphate + 4-Hydroxybenzoate => Diphosphate + 3-Octaprenyl-4-hydroxybenzoate | cytosol | 2.5.1.39 | ECIAI39_4461 | -
OPHBDC: Octaprenyl-hydroxybenzoate decarboxylase | 3-Octaprenyl-4-hydroxybenzoate + H+ => CO2 + 2-Octaprenylphenol | cytosol | 4.1.1.98 | ECIAI39_3154 and ECIAI39_2460 | -
OPHHX: 2-Octaprenylphenol hydroxylase | 0.5 O2 + 2-Octaprenylphenol => 2-Octaprenyl-6-hydroxyphenol | cytosol | - | ECIAI39_3160 | -
OHPHM: 2-octaprenyl-6-hydroxyphenol methylase | 2-Octaprenyl-6-hydroxyphenol + S-Adenosyl-L-methionine => 2-Octaprenyl-6-methoxyphenol + S-Adenosyl-L-homocysteine + H+ | cytosol | 2.1.1.222 | ECIAI39_2373 | -
OMPHHX: 2-octaprenyl-6-methoxyphenol hydroxylase | 2-Octaprenyl-6-methoxyphenol + 0.5 O2 => 2-Octaprenyl-6-methoxy-1,4-benzoquinol | cytosol | - | ECIAI39_3323 | -
OMBZLM: 2-Octaprenyl-6-methoxy-benzoquinol methylase | 2-Octaprenyl-6-methoxy-1,4-benzoquinol + S-Adenosyl-L-methionine => 2-Octaprenyl-3-methyl-6-methoxy- 1,4-benzoquinol + S-Adenosyl-L-homocysteine + H+ | cytosol | 2.1.1.201 | ECIAI39_3162 | -
OMMBLHX: 2-Octaprenyl-3-methyl-6-methoxy-1,4-benzoquinol hydroxylase | 0.5 O2 + 2-Octaprenyl-3-methyl-6-methoxy- 1,4-benzoquinol => 2-Octaprenyl-3-methyl-5-hydroxy-6-methoxy-1,4-benzoquinol | cytosol | - | ECIAI39_0629 | -
DMQMT: 3-Dimethylubiquinonol 3-methyltransferase | 2-Octaprenyl-3-methyl-5-hydroxy-6-methoxy-1,4-benzoquinol + S-Adenosyl-L-methionine => Ubiquinol-8 + H+ + S-Adenosyl-L-homocysteine | cytosol | 2.1.1.64 | ECIAI39_2373 | -
OMMBLHX3: 2-Octaprenyl-3-methyl-6-methoxy-1,4-benzoquinol hydroxylase (anaerobic) | 3 H2O + 2 ATP + 2-Octaprenyl-3-methyl-6-methoxy- 1,4-benzoquinol + NAD+ => 2 ADP + 3 H+ + NADH + 2-Octaprenyl-3-methyl-5-hydroxy-6-methoxy-1,4-benzoquinol + 2 Phosphate | cytosol | - | - | -
OMPHHX3: 2-octaprenyl-6-methoxyphenol hydroxylase (anaerobic) | 2-Octaprenyl-6-methoxyphenol + 2 ATP + 3 H2O + NAD+ => 2 ADP + NADH + 2 Phosphate + 2-Octaprenyl-6-methoxy-1,4-benzoquinol + 3 H+ | cytosol | - | - | -
OPHHX3: 2-Octaprenylphenol hydroxylase (anaerobic) | 2 ATP + 3 H2O + NAD+ + 2-Octaprenylphenol => 2 ADP + NADH + 2-Octaprenyl-6-hydroxyphenol + 3 H+ + 2 Phosphate | cytosol | - | - | -
UDCPDPS: Undecaprenyl diphosphate synthase | 8 Isopentenyl diphosphate + Farnesyl diphosphate => Undecaprenyl diphosphate + 8 Diphosphate | cytosol | 2.5.1, 2.5.1.31, 2.5.1. | ECIAI39_0177 | -
IPDDI: Isopentenyl-diphosphate D-isomerase | Isopentenyl diphosphate <=> Dimethylallyl diphosphate | cytosol | 5.3.3.2 | ECIAI39_3305 | -
IPDPS: 1-hydroxy-2-methyl-2-(E)-butenyl 4-diphosphate reductase (ipdp) | H+ + 1-hydroxy-2-methyl-2-(E)-butenyl 4-diphosphate + NADH => H2O + NAD+ + Isopentenyl diphosphate | cytosol | 1.17.1.2 | ECIAI39_0030 | -
MECDPDH2: 2C-methyl-D-erythritol 2,4 cyclodiphosphate dehydratase | 2-C-methyl-D-erythritol 2,4-cyclodiphosphate + NADH => H2O + 1-hydroxy-2-methyl-2-(E)-butenyl 4-diphosphate + NAD+ | cytosol | - | ECIAI39_2716 | -
PDX5PS: Pyridoxine 5'-phosphate synthase | O-Phospho-4-hydroxy-L-threonine + 1-deoxy-D-xylulose 5-phosphate + NAD+ => Pyridoxine 5'-phosphate + NADH + H+ + 2 H2O + CO2 + Phosphate | cytosol | - | ECIAI39_0055 and ECIAI39_2769 | -
PDX5PO2: Pyridoxine 5'-phosphate oxidase (anaerboic | Pyridoxine 5'-phosphate + NAD+ => H+ + Pyridoxal 5'-phosphate + NADH | cytosol | - | - | -
ALATA_D2: D-alanine transaminase | D-Alanine + Pyridoxal 5'-phosphate => Pyruvate + Pyridoxamine 5'-phosphate | cytosol | - | ECIAI39_2754 or ECIAI39_0851 | -
HYPOE: Hypothetical enyme | Pyridoxamine 5'-phosphate + H2O => Pyridoxamine + Phosphate | cytosol | 3.1.3.74 | - | -
PYDAMK: Pyridoxamine kinase | Pyridoxamine + ATP => Pyridoxamine 5'-phosphate + ADP + H+ | cytosol | 2.7.1.35 | ECIAI39_2564 | -
PYAM5PO: Pyridoxamine 5'-phosphate oxidase | Pyridoxamine 5'-phosphate + H2O + O2 => Hydrogen peroxide + Pyridoxal 5'-phosphate + Ammonium | cytosol | 1.4.3.5 | ECIAI39_1417 | -
ALATA_L2: Alanine transaminase | Pyridoxal 5'-phosphate + L-Alanine => Pyruvate + Pyridoxamine 5'-phosphate | cytosol | - | ECIAI39_0851 or ECIAI39_2754 | -
PYDXPP: Pyridoxal 5-phosphate phosphatase | Pyridoxal 5'-phosphate + H2O => Phosphate + Pyridoxal | cytosol | 3.1.3.74 | ECIAI39_0227 or ECIAI39_3183 or ECIAI39_0734 | -
PYDXK: Pyridoxal kinase | ATP + Pyridoxal => ADP + Pyridoxal 5'-phosphate + H+ | cytosol | 2.7.1.35 | ECIAI39_1419 or ECIAI39_2564 | -
PDX5POi: Pyridoxine 5'-phosphate oxidase | Pyridoxine 5'-phosphate + O2 => Pyridoxal 5'-phosphate + Hydrogen peroxide | cytosol | 1.4.3.5 | ECIAI39_1417 | -
PDXPP: Pyridoxine 5-phosphate phosphatase | Pyridoxine 5'-phosphate + H2O => Phosphate + Pyridoxine | cytosol | 3.1.3.74 | ECIAI39_0734 | -
PYDXNK: Pyridoxine kinase | ATP + Pyridoxine => ADP + Pyridoxine 5'-phosphate + H+ | cytosol | 2.7.1.35 | ECIAI39_2564 | -
THZPSN3: Thiazole phosphate synthesis | NADPH + H+ + 1-deoxy-D-xylulose 5-phosphate + IscS with bound sulfur + dehydroglycine + ATP => IscS sulfur acceptor protein + NADP+ + CO2 + 4-Methyl-5-(2-phosphoethyl)-thiazole + AMP + 2 H2O + Diphosphate | cytosol | - | ECIAI39_2731 and ECIAI39_4382 and ECIAI39_4379 and ECIAI39_0253 and ECIAI39_4381 | -
TMPPP: Thiamine-phosphate diphosphorylase | 2-Methyl-4-amino-5-hydroxymethylpyrimidine diphosphate + H+ + 4-Methyl-5-(2-phosphoethyl)-thiazole => Thiamin monophosphate + Diphosphate | cytosol | 2.5.1.3 | ECIAI39_4383 | -
TMPK: Thiamine-phosphate kinase | ATP + Thiamin monophosphate => ADP + Thiamine diphosphate | cytosol | 2.7.4.16 | ECIAI39_0259 | -
TDP: Thiamin pyrophosphatase | H2O + Thiamine diphosphate => Thiamin monophosphate + Phosphate + H+ | cytosol | 3.6.1, 3.6.1.-, 3.6.1.15 | ECIAI39_2003 | -
ThDPAT: ThDP adenylyl transferase | H+ + ADP + Thiamine diphosphate => Phosphate + adenosine thiamine triphosphate | cytosol | 2.7.7 | - | -
ICYSDS: ISC Cysteine desulfuration | L-Cysteine + IscS sulfur acceptor protein => IscS with bound sulfur + L-Alanine | cytosol | - | ECIAI39_2731 | -
AOXSr2: 8-amino-7-oxononanoate synthase | L-Alanine + Pimeloyl-[acyl-carrier protein] => acyl carrier protein + CO2 + 8-Amino-7-oxononanoate | cytosol | 2.3.1.47 | ECIAI39_0752 | -
AMAOTr: Adenosylmethionine-8-amino-7-oxononanoate transaminase | S-Adenosyl-L-methionine + 8-Amino-7-oxononanoate <=> 7,8-Diaminononanoate + S-Adenosyl-4-methylthio-2-oxobutanoate | cytosol | 2.6.1.62 | ECIAI39_0750 | -
DBTS: Dethiobiotin synthase | 7,8-Diaminononanoate + CO2 + ATP => ADP + Dethiobiotin + 3 H+ + Phosphate | cytosol | 6.3.3.3 | ECIAI39_0754 | -
BTS5: Biotin synthase | Dethiobiotin + [2Fe-2S] iron-sulfur cluster + S-Adenosyl-L-methionine => [2Fe-1S] desulfurated iron-sulfur cluster + 5'-Deoxyadenosine + L-Methionine + Biotin + H+ | cytosol | - | ECIAI39_0751 | -
I2FE2SR: ISC [2Fe-2S] regeneration | [2Fe-1S] desulfurated iron-sulfur cluster + IscS with bound sulfur + IscU scaffold protein => IscS sulfur acceptor protein + IscU with bound [2Fe-2S] cluster + 4 H+ | cytosol | - | ECIAI39_2731 and ECIAI39_2730 | -
I2FE2SS2: ISC [2Fe-2S] Synthesis II | 2 Fe2+ + 2 IscS with bound sulfur + FADH2 + IscU with bound [2Fe-2S] cluster => 2 IscS sulfur acceptor protein + 6 H+ + IscU with two bound [2Fe-2S] clusters + FAD | cytosol | - | ECIAI39_2983 and ECIAI39_2731 and ECIAI39_2730 | -
I4FE4SR: ISC [4Fe-4S] Reduction | 2 H+ + IscU with two bound [2Fe-2S] clusters + FADH2 => IscU with bound [4Fe-4S] cluster + FAD | cytosol | - | ECIAI39_2730 | -
I4FE4ST: ISC [4Fe-4S] Transfer | IscU with bound [4Fe-4S] cluster + 4 H+ => [4Fe-4S] iron-sulfur cluster + IscU scaffold protein | cytosol | - | ECIAI39_2729 and ECIAI39_2730 | -
FESD1s: Iron-sulfur cluster damage (peroxide, spontaneous) | 2 [4Fe-4S] iron-sulfur cluster + Hydrogen peroxide + 2 H+ => 2 [3Fe-4S] damaged iron-sulfur cluster + 2 H2O + 2 Fe3+ | cytosol | - | none (spontaneous) | -
FESR: Iron-sulfur cluster repair | [3Fe-4S] damaged iron-sulfur cluster + Fe2+ => [4Fe-4S] iron-sulfur cluster | cytosol | - | ECIAI39_4681 | -
FESD2s: Iron-sulfur cluster damage (nitrous oxide, spontaneous) | 2 [4Fe-4S] iron-sulfur cluster + 2 Nitric oxide + 2 H+ => Nitrous oxide + 2 [3Fe-4S] damaged iron-sulfur cluster + H2O + 2 Fe3+ | cytosol | - | none (spontaneous) | -
FE3Ri: Fe(III) reduction | FADH2 + 2 Fe3+ => FAD + 2 Fe2+ + 2 H+ | cytosol | - | ECIAI39_3153 | -
FCLT: Ferrochelatase | Fe2+ + Protoporphyrin => Protoheme + 2 H+ | cytosol | 4.99.1.1 | ECIAI39_0196 | -
I2FE2SS: ISC [2Fe-2S] Synthesis | 2 IscS with bound sulfur + 2 Fe2+ + FADH2 + IscU scaffold protein => 2 IscS sulfur acceptor protein + 6 H+ + FAD + IscU with bound [2Fe-2S] cluster | cytosol | - | ECIAI39_2983 and ECIAI39_2731 and ECIAI39_2730 | -
I2FE2ST: ISC [2Fe-2S] Transfer | 4 H+ + IscU with bound [2Fe-2S] cluster => [2Fe-2S] iron-sulfur cluster + IscU scaffold protein | cytosol | - | ECIAI39_2729 and ECIAI39_2730 | -
S2FE2SS: SUF [2Fe-2S] Synthesis | FADH2 + 2 SufSE with bound sulfur + H2O + 2 Fe2+ + SufBCD scaffold complex + ATP => ADP + FAD + 2 SufSE sulfur acceptor complex + 7 H+ + SufBCD with bound [2Fe-2S] cluster + Phosphate | cytosol | - | ECIAI39_2983 and ECIAI39_1375 and ECIAI39_1376 and ECIAI39_1377 and ECIAI39_1379 and ECIAI39_1378 | -
S2FE2SS2: SUF [2Fe-2S] Synthesis II | FADH2 + ATP + H2O + 2 Fe2+ + SufBCD with bound [2Fe-2S] cluster + 2 SufSE with bound sulfur => ADP + FAD + SufBCD with two bound [2Fe-2S] clusters + 7 H+ + 2 SufSE sulfur acceptor complex + Phosphate | cytosol | - | ECIAI39_2983 and ECIAI39_1375 and ECIAI39_1376 and ECIAI39_1377 and ECIAI39_1379 and ECIAI39_1378 | -
S4FE4SR: SUF [4Fe-4S] Reduction | 2 H+ + SufBCD with two bound [2Fe-2S] clusters + FADH2 => FAD + SufBCD with bound [4Fe-4S] cluster | cytosol | - | ECIAI39_1375 and ECIAI39_1376 and ECIAI39_1377 | -
S4FE4ST: SUF [4Fe-4S] Transfer | 4 H+ + SufBCD with bound [4Fe-4S] cluster => [4Fe-4S] iron-sulfur cluster + SufBCD scaffold complex | cytosol | - | ECIAI39_1374 and ECIAI39_1375 and ECIAI39_1376 and ECIAI39_1377 | -
LIPOS: Lipoate synthase | octanoate (protein bound) + [4Fe-4S] iron-sulfur cluster + H+ + NAD+ + 2 S-Adenosyl-L-methionine => lipoate (protein bound) + [2Fe-2S] iron-sulfur cluster + 2 L-Methionine + 2 Fe2+ + NADH + 2 5'-Deoxyadenosine | cytosol | - | ECIAI39_0603 | -
5DOAN: 5'-deoxyadenosine nuclosidase | H2O + 5'-Deoxyadenosine => 5'-deoxyribose + Adenine | cytosol | - | ECIAI39_0163 | -
SHCHF: Sirohydrochlorin ferrochelatase | Fe2+ + sirohydrochlorin => 3 H+ + Siroheme | cytosol | 4.99.1.4 | ECIAI39_3852 | -
S2FE2SR: SUF [2Fe-2S] regeneration | H2O + ATP + [2Fe-1S] desulfurated iron-sulfur cluster + SufBCD scaffold complex + SufSE with bound sulfur => ADP + 5 H+ + SufSE sulfur acceptor complex + SufBCD with bound [2Fe-2S] cluster + Phosphate | cytosol | - | ECIAI39_1375 and ECIAI39_1376 and ECIAI39_1377 and ECIAI39_1379 and ECIAI39_1378 | -
S2FE2ST: SUF [2Fe-2S] Transfer | 4 H+ + SufBCD with bound [2Fe-2S] cluster => [2Fe-2S] iron-sulfur cluster + SufBCD scaffold complex | cytosol | - | ECIAI39_1374 and ECIAI39_1375 and ECIAI39_1376 and ECIAI39_1377 | -
SCYSDS: SUF Cysteine desulfuration | SufSE sulfur acceptor complex + L-Cysteine => SufSE with bound sulfur + L-Alanine | cytosol | - | ECIAI39_1379 and ECIAI39_1378 | -
MOADSUx: MoaD sulfuration (nadh, assumed) | NADH + MoaD Protein with bound AMP + IscS with bound sulfur => IscS sulfur acceptor protein + AMP + MoaD Protein with thiocarboxylate + NAD+ | cytosol | - | ECIAI39_2731 and ECIAI39_0760 | -
MPTS: Molybdopterin synthase | Cu2+ + 2 MoaD Protein with thiocarboxylate + cyclic pyranopterin monophosphate => 2 MoaD Protein with carboxylate + molybdopterin + 5 H+ | cytosol | - | ECIAI39_0760 and ECIAI39_0761 | -
MPTSS: Molybdopterin synthase sulfurylase | MoaD Protein with carboxylate + ATP + H+ => MoaD Protein with bound AMP + Diphosphate | cytosol | - | ECIAI39_0803 | -
MPTAT: Molybdopterin adenylyltransferase | molybdopterin + ATP + H+ => adenylated molybdopterin + Diphosphate | cytosol | 2.7.7.75 | ECIAI39_0009 | -
BMOCOS: Bis-molybdenum cofactor synthase | molybdenum cofactor + adenylated molybdopterin => Cu2+ + bis-molybdenum cofactor + AMP | cytosol | - | ECIAI39_0804 | -
BMOGDS1: Bis-molybdopterin guanine dinucleotide synthase (single GDP) | bis-molybdenum cofactor + GTP + H+ => bis-molybdopterin mono-guanine dinucleotide + Diphosphate | cytosol | - | ECIAI39_3143 or (ECIAI39_3143 and ECIAI39_3144) | -
BMOGDS2: Bis-molybdopterin guanine dinucleotide synthase | bis-molybdopterin mono-guanine dinucleotide + GTP + H+ => bis-molybdopterin guanine dinucleotide + Diphosphate | cytosol | - | ECIAI39_3143 or (ECIAI39_3143 and ECIAI39_3144) | -
BWCOS: Tungsten bispterin cofactor synthase | adenylated molybdopterin + tungsten binding cofactor => Cu2+ + tungsten bispterin cofactor + AMP | cytosol | - | ECIAI39_0804 | -
BWCOGDS1: Tungsten bispterin guanine dinucleotide synthase (single GDP) | GTP + tungsten bispterin cofactor + H+ => tungsten bispterin cofactor mono-guanine dinucleotide + Diphosphate | cytosol | - | ECIAI39_3143 or (ECIAI39_3143 and ECIAI39_3144) | -
BWCOGDS2: Tungsten bispterin guanine dinucleotide synthase | tungsten bispterin cofactor mono-guanine dinucleotide + GTP + H+ => Diphosphate + tungsten bispterin cofactor guanine dinucleotide | cytosol | - | ECIAI39_3143 or (ECIAI39_3143 and ECIAI39_3144) | -
MOCOS: Molybdenum cofactor synthase | 2 H+ + adenylated molybdopterin + Molybdate => AMP + H2O + Cu2+ + molybdenum cofactor | cytosol | - | ECIAI39_0804 | -
MOCDS: Molybdopterin cytidine dinucleotide synthase | CTP + molybdenum cofactor + H+ => molybdopterin cytosine dinucleotide + Diphosphate | cytosol | - | ECIAI39_3292 | -
MOGDS: Molybdopterin guanine dinucleotide synthase | GTP + molybdenum cofactor + H+ => Diphosphate + molybdopterin guanine dinucleotide | cytosol | - | ECIAI39_3143 or (ECIAI39_3143 and ECIAI39_3144) | -
WCOS: Tungsten pterin cofactor synthase | adenylated molybdopterin + tungstate + 2 H+ => H2O + AMP + tungsten binding cofactor + Cu2+ | cytosol | - | ECIAI39_0804 | -
THZPSN: Thiazole phosphate synthesis | L-Cysteine + 1-deoxy-D-xylulose 5-phosphate + ATP + L-Tyrosine => H2O + CO2 + 4-Methyl-5-(2-phosphoethyl)-thiazole + AMP + Diphosphate + 4-Hydroxy-benzyl-alcohol + L-Alanine + H+ | cytosol | - | ECIAI39_2731 and ECIAI39_4382 and (ECIAI39_4379 and ECIAI39_4380) and ECIAI39_0253 and ECIAI39_4381 | -
GLUCYS: Gamma-glutamylcysteine synthetase | L-Cysteine + ATP + L-Glutamate => ADP + gamma-L-Glutamyl-L-cysteine + H+ + Phosphate | cytosol | 6.3.2.2 | ECIAI39_2878 | -
GTHS: Glutathione synthetase | ATP + gamma-L-Glutamyl-L-cysteine + Glycine => ADP + H+ + Reduced glutathione + Phosphate | cytosol | 6.3.2.3 | ECIAI39_3365 | -
FALGTHLs: Formaldehyde glutathione ligase (spontaneous) | Reduced glutathione + Formaldehyde <=> hydroxymethylglutathione | cytosol | 4.4.1.22 | none (spontaneous) | -
FALDH2: Formaldehyde dehydrogenase | hydroxymethylglutathione + NAD+ <=> H+ + NADH + S-Formylglutathione | cytosol | 1.1.1, 1.1.1.284 | ECIAI39_0322 | -
SFGTHi: S-Formylglutathione hydralase | H2O + S-Formylglutathione => Formate + Reduced glutathione + H+ | cytosol | 3.1.2.12 | ECIAI39_2293 or ECIAI39_0323 | -
GTHOr: Glutathione oxidoreductase | Oxidized glutathione + NADPH + H+ <=> NADP+ + 2 Reduced glutathione | cytosol | 1.8.1.7 | ECIAI39_3990 | -
GLUTRS: Glutamyl-tRNA synthetase | L-Glutamate + tRNA (Glu) + ATP => AMP + L-Glutamyl-tRNA(Glu) + Diphosphate | cytosol | 6.1.1, 6.1.1.17, 6.1.1.24 | ECIAI39_2546 | -
GLUTRR: Glutamyl-tRNA reductase | L-Glutamyl-tRNA(Glu) + NADPH + H+ => NADP+ + L-Glutamate 1-semialdehyde + tRNA (Glu) | cytosol | 1.2.1.70 | ECIAI39_1546 | -
G1SAT: Glutamate-1-semialdehyde aminotransferase | L-Glutamate 1-semialdehyde <=> 5-Amino-4-oxopentanoate | cytosol | 5.4.3.8 | ECIAI39_0158 | -
PPBNGS: Porphobilinogen synthase | 2 5-Amino-4-oxopentanoate => Porphobilinogen + 2 H2O + H+ | cytosol | 4.2.1.24 | ECIAI39_0310 | -
HMBS: Hydroxymethylbilane synthase | 4 Porphobilinogen + H2O => 4 Ammonium + Hydroxymethylbilane | cytosol | 2.5.1.61, 4.3.1.8 | ECIAI39_2985 | -
UPP3S: Uroporphyrinogen-III synthase | Hydroxymethylbilane => Uroporphyrinogen III + H2O | cytosol | 4.2.1.75 | ECIAI39_2986 | -
UPP3MT: Uroporphyrinogen methyltransferase | Uroporphyrinogen III + 2 S-Adenosyl-L-methionine => dihydrosirohydrochlorin + H+ + 2 S-Adenosyl-L-homocysteine | cytosol | 2.1.1.107 | ECIAI39_2987 or ECIAI39_3852 | -
SHCHD2: Sirohydrochlorin dehydrogenase (NAD) | dihydrosirohydrochlorin + NAD+ => sirohydrochlorin + H+ + NADH | cytosol | 1.3.1.76 | ECIAI39_3852 | -
DSCLCOCH: Sirohydrochlorin cobaltochelatase | Co2+ + dihydrosirohydrochlorin => 2 H+ + Cobalt-precorrin-2 | cytosol | 4.99.1.3 | ECIAI39_3852 | -